One subsystem of AGORA 1.03 Bradyrhizobium elkanii USDA 76, a genome-scale metabolic model of Bradyrhizobium elkanii USDA 76: 10 reactions and 16 genes.

- Muconolactone ⇌ 5-Oxo-4,5-dihydrofuran-2-acetate in the cytosol. 2-Oxo-2,5-dihydrofuran-5-acetate delta3-delat2-isomerase, encoded by g.32186.CDS.4057.
- 5-Oxo-4,5-dihydrofuran-2-acetate + H2O → 3-Oxoadipate + H+ in the cytosol. 3-oxoadipate enol-lactone hydrolase (EC 3.1.1.24), encoded by g.32186.CDS.6812 or g.32186.CDS.4768 or g.32186.CDS.5284 or g.32186.CDS.844.
- 2-Hydroxymuconate ⇌ 4-Oxalocrotonate in the cytosol. 4-oxalocrotonate tautomerase, encoded by g.32186.CDS.8592 or g.32186.CDS.6238.
- Protocatechuate + O2 ⇌ 3-Carboxy-cis,cis-muconate + 2 H+ in the cytosol. protocatechuate 3,4-dioxygenase, encoded by g.32186.CDS.976 or g.32186.CDS.1463.
- 2-Carboxy-2,5-dihydro-5-oxofuran-2-acetate ⇌ 3-Carboxy-cis,cis-muconate + H+ in the cytosol. 2-Carboxy-2,5-dihydro-5-oxofuran-2-acetate lyase (decyclizing), encoded by g.32186.CDS.6891 or g.32186.CDS.1354.
- benzoate + H+ + NADH + O2 → cis-1,2-dihydroxycyclohexa-3,5-diene-1-carboxylate + NAD+ in the cytosol. benzoate 1,2-dioxygenase (EC 1.14.12.10), encoded by g.32186.CDS.7439.
- benzoate + H+ + NADPH + O2 → cis-1,2-dihydroxycyclohexa-3,5-diene-1-carboxylate + NADP+ in the cytosol. Benzoate 1,2-dioxygenase, NADP, encoded by g.32186.CDS.7439.
- Catechol + O2 → cis,cis-Muconate + H+ in the cytosol. catechol 1,2-dioxygenase (EC 1.13.11.1), encoded by g.32186.CDS.2968 or g.32186.CDS.2968.
- cis,cis-Muconate + H+ ⇌ mucolactone in the cytosol. muconate cycloisomerase (EC 5.5.1.1), encoded by g.32186.CDS.4562 or g.32186.CDS.7021.
- 2-Carboxy-2,5-dihydro-5-oxofuran-2-acetate + H+ → 5-Oxo-4,5-dihydrofuran-2-acetate + CO2 in the cytosol. 4-carboxymuconolactone decarboxylase (EC 4.1.1.44), encoded by g.32186.CDS.8.

Genes: g.32186.CDS.4057, g.32186.CDS.8592, g.32186.CDS.6238, g.32186.CDS.976, g.32186.CDS.1463, g.32186.CDS.7439, g.32186.CDS.2968, g.32186.CDS.8, g.32186.CDS.4562, g.32186.CDS.7021, g.32186.CDS.6812, g.32186.CDS.4768, g.32186.CDS.5284, g.32186.CDS.844, g.32186.CDS.6891, g.32186.CDS.1354

Subsystem: Benzoate degradation